One subsystem of AGORA2 Escherichia coli P0305260 8, a genome-scale metabolic model of Escherichia coli P0305260 8, version 2.01: 3 reactions and 6 genes.

- 2 H+ + 2 superoxide -> Hydrogen peroxide + O2 in the cytosol. Superoxide Dismutase (EC 1.15.1.1), encoded by ECP03052608_RS02480 or ECP03052608_RS13180 or ECP03052608_RS13225.
- Hydrogen peroxide + Reduced thioredoxin -> 2 H2O + Oxidized thioredoxin in the cytosol. hydrogen peroxide reductase (thioredoxin) (EC 1.11.1.7), encoded by ECP03052608_RS03085.
- 2 Hydrogen peroxide -> 2 H2O + O2 in the cytosol. Hydrogen-Peroxide:Hydrogen-Peroxide Oxidoreductase Ec:1.11.1.6, encoded by ECP03052608_RS02305 or ECP03052608_RS12815.

Subsystem: ROS detoxification